One subsystem of allOutput (diCenzo-GC/Rhizobium_review_article), a genome-scale metabolic model of an organism or community that the file does not name: 3 reactions and 4 genes.
The model file names no subsystems; reactions are grouped by the subsystem or pathway that their identifiers have in BiGG, VMH, KEGG or MetaCyc, so a group may be only a fragment of its pathway.

reaction | equation | compartment | EC | gene rule | PMID
L-Alanine racemase | L-Alanine <-> D-Alanine | cytosol | 5.1.1.1 | smc00557 | -
D-alanine transaminase | 2-Oxoglutarate + D-Alanine <-> Pyruvate + D-Glutamate | cytosol | 2.6.1.21 | sma0093 or smc01047 | -
D-AlanineD-Alanine ligase (ADP-forming) | ATP + 2 D-Alanine -> ADP + Phosphate + H+ + Ala-Ala | cytosol | 6.3.2.4 | smc01871 | -

Genes: sma0093, smc01047, smc00557, smc01871

Subsystem: D-Alanine metabolism